AGORA2 Streptococcus pneumoniae SPN1041: genome-scale metabolic model of Streptococcus pneumoniae SPN1041 (version 2.01)
AGORA2 reconstructs the metabolism of human-associated microbes: drafts from KBase/ModelSEED refined with the DEMETER pipeline (Heinken et al. 2023, PMID 36658342).

The model has 1109 reactions, 953 metabolites and 643 genes. Metabolites by compartment: cytosol 810, extracellular space 143.

Subsystems (reactions, genes):
- Exchange/demand reaction: 156, 109
- Transport, extracellular: 141, 121
- Glycerophospholipid metabolism: 123, 15
- Fatty acid synthesis: 92, 3
- Nucleotide interconversion: 53, 24
- Cell wall biosynthesis: 52, 21
- Glycolysis/gluconeogenesis: 30, 29
- Folate metabolism: 23, 17
- Valine, leucine, and isoleucine metabolism: 22, 12
- Pyrimidine synthesis: 22, 15
- Ubiquinone and other terpenoid-quinone biosynthesis: 21, 1
- Methionine and cysteine metabolism: 20, 22
- Starch and sucrose metabolism: 20, 8
- Peptide metabolism: 18, 2
- Pentose phosphate pathway: 18, 18
- Pyruvate metabolism: 15, 19
- Arginine and proline metabolism: 14, 10
- Aminosugar metabolism: 13, 19
- Vitamin B12 metabolism: 11, 1
- CoA synthesis: 11, 8
- Purine synthesis: 11, 10
- Vitamin B2 metabolism: 11, 9
- Glycine, serine, alanine, and threonine metabolism: 11, 8
- Phenylalanine metabolism: 11, 12
- NAD metabolism: 11, 9
- Galactose metabolism: 10, 12
- Alanine and aspartate metabolism: 9, 9
- Terpenoid backbone biosynthesis: 9, 1
- Thiamine metabolism: 9, 12
- Lysine metabolism: 8, 8
- Tryptophan metabolism: 8, 11
- Plant polysaccharide degradation: 8, 1
- Purine catabolism: 7, 6
- Heme synthesis: 7, 1
- Pyrimidine catabolism: 7, 8
- Fructose and mannose metabolism: 7, 7
- Pentose and glucuronate interconversions: 6, 5
- Glutamate metabolism: 6, 5
- Glutathione metabolism: 5, 3
- Drug metabolism: 5, 4
- Squalene and cholesterol synthesis: 5, 5
- Vitamin B6 metabolism: 4, 5
- Butanoate metabolism: 4, 6
- Nucleotide salvage pathway: 4, 4
- Reactions with no subsystem: 4, 5
- Urea cycle: 4, 2
- Tetrahydrobiopterin metabolism: 3, 2
- Cholesterol metabolism: 3, 2
- Hyaluronan metabolism: 3, 0
- Inositol phosphate metabolism: 3, 1
- Propanoate metabolism: 3, 4
- Glyoxylate and dicarboxylate metabolism: 3, 2
- Tyrosine metabolism: 3, 4
- Fatty acid oxidation: 2, 3
- Nucleotide sugar metabolism: 2, 3
- tRNA Charging: 2, 1
- ROS detoxification: 2, 2
- Benzoate degradation: 1, 1
- Ascorbate and aldarate metabolism: 1, 1
- Beta-alanine metabolism: 1, 0
- Biotin metabolism: 1, 3
- Citric acid cycle: 1, 0
- Lipopolysaccharide biosynthesis: 1, 1
- Miscellaneous: 1, 1
- Biosynthesis of siderophore group nonribosomal peptides: 1, 1
- Oxidative phosphorylation: 1, 1
- Lipoate metabolism: 1, 1
- Others: 1, 2
- Sulfur metabolism: 1, 2
- Methane metabolism: 1, 0
- Unassigned: 1, 3